Reactions with no subsystem in Synechococcus sp. (strain CC9605) (part 4 of 4)
Subsystem of Path2Models BMID000000140569, a genome-scale metabolic model of Synechococcus sp. (strain CC9605). It holds 644 reactions and 346 genes.

486. 2'-Deoxyribonucleoside diphosphate:oxidized-thioredoxin 2'-oxidoreductase, EC 1.17.4.1
   thioredoxin + ribonucleoside diphosphate <-> thioredoxin disulfide + H2O + 2'-deoxyribonucleoside diphosphate  (intracellular)
   Genes: MetaCyc_GJ7R_817_MONOMER or MetaCyc_GJ7R_1314_MONOMER

487. MNXR64198_i
   thioredoxin <-> thioredoxin disulfide + 2 e(-)  (intracellular)

488. ATP:nucleoside-diphosphate phosphotransferase, EC 2.7.4.6
   H(+) + ATP + ribonucleoside diphosphate <-> ribonucleoside triphosphate + ADP  (intracellular)
   Genes: MetaCyc_GJ7R_2571_MONOMER

489. MNXR62672_i, EC 2.3.1.176
   CoA + 3,24-dioxocholest-4-en-26-oyl-CoA <-> 3-oxochol-4-en-24-oyl-CoA + propanoyl-CoA  (intracellular)

490. MNXR23879_i, EC 4.2.1.59
   H2O + a trans tetradec-2-enoyl-[acp] <-> an (3R)-3-hydroxymyristoyl-[acp]  (intracellular)
   Genes: MetaCyc_GJ7R_2166_MONOMER

491. MNXR23192_i
   H(+) + HSO(3)(-) <-> HSO(3)(-)  (intracellular)

492. 3-isopropylmalate dehydratase, EC 4.2.1.33
   (2S)-2-isopropylmalate(2-) <-> (2R,3S)-3-isopropylmalate(2-)  (intracellular)
   Genes: Syncc9605_0256 or Syncc9605_0257 or MetaCyc_GJ7R_262_MONOMER or MetaCyc_GJ7R_263_MONOMER

493. MNXR21182_i
   4 H2O + 2 a peptidoglycan dimer (mycobacteria) <-> H(+) + a peptidoglycan with D,D cross-links (mycobacteria) + 4 D-alanine zwitterion + ω, mono-trans,octa-cis-decaprenyl diphosphate  (intracellular)
   Genes: MetaCyc_GJ7R_833_MONOMER

494. MNXR21372_i, EC 2.4.1.-
   H(+) + ω, mono-trans,octa-cis-decaprenyl diphosphate + a peptidoglycan dimer (mycobacteria) <-> 2 N-acetylglucosamine--N-acetylmuramyl-(pentapeptide) pyrophosphoryl-decaprenol  (intracellular)
   Genes: MetaCyc_GJ7R_833_MONOMER

495. MNXR62270_i, EC 2.4.1.227
   H(+) + N-acetylglucosamine--N-acetylmuramyl-(pentapeptide) pyrophosphoryl-decaprenol + UDP <-> N-acetylmuramoyl-pentapeptide-diphospho-decaprenol + UDP-N-acetyl-alpha-D-glucosamine(2-)  (intracellular)
   Genes: MetaCyc_GJ7R_2522_MONOMER

496. MNXR62269_i, EC 2.7.8.-
   UDP-N-acetylmuramoyl-L-alanyl-D-glutamyl-6-carboxy-L-lysyl-D-alanyl-D-alanine + trans,octacis-decaprenyl phosphate <-> N-acetylmuramoyl-pentapeptide-diphospho-decaprenol + UMP(2-)  (intracellular)
   Genes: MetaCyc_GJ7R_2743_MONOMER

497. MNXR61617_i, EC 2.7.8.6
   UMP(2-) + α-D-galactosyl-diphosphoundecaprenol <-> ditrans,octacis-undecaprenyl phosphate + UDP-alpha-D-galactose  (intracellular)
   Genes: MetaCyc_GJ7R_866_MONOMER

498. MNXR37391_i, EC 2.7.8.13
   ditrans,octacis-undecaprenyl phosphate + UDP-N-acetylmuramoyl-L-alanyl-γ-D-glutamyl-L-lysyl-D-alanine <-> N-acetylmuramoyl-L-alanyl-γ-D-glutamyl-L-lysyl- D-alanyl-diphosphoundecaprenol + UMP(2-)  (intracellular)
   Genes: MetaCyc_GJ7R_2743_MONOMER

499. MNXR62354_i, EC 2.4.1.227
   H(+) + N-acetylmuramoyl-L-alanyl-D-glutamyl-L-lysyl-D-alanine-diphosphoundecaprenyl-N-acetylglucosamine + UDP <-> N-acetylmuramoyl-L-alanyl-γ-D-glutamyl-L-lysyl- D-alanyl-diphosphoundecaprenol + UDP-N-acetyl-alpha-D-glucosamine(2-)  (intracellular)
   Genes: MetaCyc_GJ7R_2522_MONOMER

500. MNXR36198_i, EC 2.7.8.13
   UDP-N-acetylmuramoyl-L-alanyl-gamma-D-glutamyl-L-lysyl-D-alanyl-D-alanine(3-) + ditrans,octacis-undecaprenyl phosphate <-> undecaprenyldiphosphonato-N-acetylmuramoyl-L-alanyl-D-gamma-glutamyl-L-lysyl-D-alanyl-D-alanine + UMP(2-)  (intracellular)
   Genes: MetaCyc_GJ7R_2743_MONOMER

501. RXN-14025
   UMP(2-) + H2O <-> uridine + phosphate  (intracellular)
   Genes: MetaCyc_GJ7R_932_MONOMER

502. MNXR6175_i, EC 3.2.2.3
   H2O + uridine <-> uracil + aldehydo-D-ribose  (intracellular)

503. MNXR5507_i, EC 3.2.2.-
   H2O + cytidine <-> aldehydo-D-ribose + cytosine  (intracellular)

504. MNXR24255_i
   beta-D-ribose <-> aldehydo-D-ribose  (intracellular)

505. MNXR20082_i, EC 3.2.2.7
   H2O + adenosine <-> adenine + aldehydo-D-ribose  (intracellular)

506. MNXR21181_i
   4 H2O + 2 a peptidoglycan dimer (mycobacteria) <-> H(+) + a peptidoglycan with L,D cross-links (mycobacteria) + 4 D-alanine zwitterion + ω, mono-trans,octa-cis-decaprenyl diphosphate  (intracellular)

507. D-Ala-D-Ala dipeptidase, EC 3.4.13.22, 3.4.17.14
   H2O + D-alanyl-D-alanine <-> 2 D-alanine zwitterion  (intracellular)
   Genes: MetaCyc_GJ7R_1262_MONOMER

508. MNXR62348_i, EC 3.4.16.4
   a peptidoglycan dimer (meso-diaminopimelate containing) + 2 H2O <-> a peptidoglycan with D,D cross-links (meso-diaminopimelate containing) + 2 D-alanine zwitterion + Undecaprenyl diphosphate  (intracellular)
   Genes: MetaCyc_GJ7R_732_MONOMER

509. MNXR62347_i, EC 2.4.1.129
   H(+) + a peptidoglycan dimer (S. aureus) + Undecaprenyl diphosphate <-> 2 undecaprenyldiphospho-N-acetyl-(N-acetylglucosaminyl)muramoyl-L-alanyl-D-isoglutaminyl-(glycyl)5-L-lysyl-D-alanyl-D-alanine  (intracellular)
   Genes: MetaCyc_GJ7R_51_MONOMER or MetaCyc_GJ7R_732_MONOMER

510. MNXR62357_i, EC 2.4.1.129
   H(+) + a peptidoglycan dimer (E. faeciums) + Undecaprenyl diphosphate <-> 2 N-acetylmuramoyl-L-alanyl-D-isoglutaminyl-N-(β-D-asparaginyl)-L-lysyl-D-alanyl-D-alanine-diphosphoundecaprenyl-N-acetylglucosamine  (intracellular)
   Genes: MetaCyc_GJ7R_51_MONOMER or MetaCyc_GJ7R_732_MONOMER

511. MNXR61525_i, EC 2.4.1.129
   undecaprenyldiphosphonato-N-acetyl-(N-acetylglucosaminyl)muramoyl-L-alanyl-gamma-D-glutamyl-L-lysyl-D-alanyl-D-alanine + peptidoglycan <-> peptidoglycan + Undecaprenyl diphosphate  (intracellular)
   Genes: MetaCyc_GJ7R_51_MONOMER or MetaCyc_GJ7R_732_MONOMER

512. MNXR61699_i, EC 3.2.1.17
   H2O + peptidoglycan <-> N-acetyl-D-glucosamine + a peptidoglycan with cleaved N-acetyl-glucosamine  (intracellular)
   Genes: MetaCyc_GJ7R_1071_MONOMER

513. MNXR63920_i, EC 2.4.1.129
   H(+) + a peptidoglycan dimer (meso-diaminopimelate containing) + Undecaprenyl diphosphate <-> 2 N-acetylmuramoyl-L-alanyl-D-glutamyl-meso-2,6-diaminopimelyl-D-alanyl-D-alanine-diphosphoundecaprenyl-N-acetylglucosamine  (intracellular)
   Genes: MetaCyc_GJ7R_51_MONOMER or MetaCyc_GJ7R_732_MONOMER

514. MNXR62355_i, EC 2.4.1.129
   H(+) + a peptidoglycan dimer (tetrapeptide) + Undecaprenyl diphosphate <-> 2 N-acetylmuramoyl-L-alanyl-D-isoglutaminyl-N-(β-D-asparaginyl)-L-lysyl-D-alanine-diphosphoundecaprenyl-N-acetylglucosamine  (intracellular)
   Genes: MetaCyc_GJ7R_51_MONOMER or MetaCyc_GJ7R_732_MONOMER

515. MNXR63856_i
   sn-glycerol 1-phosphate(2-) + a diacylglycerol prolipoprotein <-> a prolipoprotein + sn-glycerol 3-phosphate(2-)  (intracellular)
   Genes: MetaCyc_GJ7R_652_MONOMER

516. RXN-13805
   hexadecanedioyl-CoA: C37H60N7O19P3S + sn-glycerol 3-phosphate(2-) <-> CoA + 1-C16:0-DCA-2-LPA: C19H35O9P  (intracellular)
   Genes: MetaCyc_GJ7R_2444_MONOMER

517. ADP-glucose:sn-glycerol-3-phosphate 2-b-D-glucosyltransferase, EC 2.4.1.213
   H(+) + 2-O-(beta-D-glucosyl)-sn-glycerol 3-phosphate(2-) + ADP <-> ADP-D-glucose + sn-glycerol 3-phosphate(2-)  (intracellular)
   Genes: MetaCyc_GJ7R_1447_MONOMER

518. MNXR61972_i, EC 2.4.1.21
   ADP + alpha-D-glucose <-> ADP-D-glucose + alpha-D-glucose  (intracellular)
   Genes: MetaCyc_GJ7R_1161_MONOMER

519. MNXR63373_i, EC 2.4.1.18
   alpha-D-glucose <-> starch  (intracellular)
   Genes: MetaCyc_GJ7R_1053_MONOMER

520. MNXR61672_i, EC 3.2.1.1
   starch + H2O <-> glucose + beta-maltose  (intracellular)
   Genes: MetaCyc_GJ7R_520_MONOMER or MetaCyc_GJ7R_523_MONOMER or MetaCyc_GJ7R_2142_MONOMER or MetaCyc_GJ7R_2667_MONOMER

521. MNXR62565_i, EC 3.2.1.-
   starch + H2O <-> D-glucopyranose + linear maltodextrin + beta-maltose  (intracellular)
   Genes: MetaCyc_GJ7R_520_MONOMER or MetaCyc_GJ7R_523_MONOMER or MetaCyc_GJ7R_2142_MONOMER or MetaCyc_GJ7R_2667_MONOMER

522. MNXR61690_i, EC 3.2.1.141
   alpha,alpha-trehalose + linear maltodextrin <-> a maltooligosyl-trehalose  (intracellular)
   Genes: MetaCyc_GJ7R_520_MONOMER or MetaCyc_GJ7R_523_MONOMER or MetaCyc_GJ7R_2142_MONOMER or MetaCyc_GJ7R_2667_MONOMER

523. MNXR61837_i, EC 5.4.99.15
   linear maltodextrin <-> a maltooligosyl-trehalose  (intracellular)

524. MNXR63227_i, EC 3.2.1.68
   H2O + glycogen <-> linear maltodextrin  (intracellular)
   Genes: MetaCyc_GJ7R_2142_MONOMER

525. 1,4-alpha-D-Glucan:orthophosphate alpha-D-glucosyltransferase, EC 2.4.1.1
   linear maltodextrin + phosphate <-> linear maltodextrin + alpha-D-glucose 1-phosphate(2-)  (intracellular)
   Genes: MetaCyc_GJ7R_156_MONOMER

526. MNXR62566_i, EC 2.4.1.25
   linear maltodextrin + alpha-D-glucose <-> linear maltodextrin + beta-maltose  (intracellular)
   Genes: MetaCyc_GJ7R_1654_MONOMER

527. MNXR39730_i, EC 2.4.1.25
   beta-D-glucose + alpha-maltotetraose <-> alpha-maltotriose + beta-maltose  (intracellular)
   Genes: MetaCyc_GJ7R_1654_MONOMER

528. MNXR39720_i, EC 3.2.1.20
   H2O + alpha-maltotriose <-> beta-maltose + alpha-D-glucose  (intracellular)
   Genes: MetaCyc_GJ7R_520_MONOMER

529. MNXR61970_i, EC 2.4.1.18
   alpha-D-glucose <-> glycogen  (intracellular)
   Genes: MetaCyc_GJ7R_1053_MONOMER

530. MNXR22897_i, EC 2.4.1.18
   glycogen <-> a glucosylated glycogenin  (intracellular)
   Genes: MetaCyc_GJ7R_1053_MONOMER

531. MNXR37145_i, EC 2.4.1.1
   alpha-maltotetraose + alpha-D-glucose 1-phosphate(2-) <-> glycogen + phosphate  (intracellular)
   Genes: MetaCyc_GJ7R_156_MONOMER

532. MNXR61973_i, EC 2.4.1.1
   limit dextrin + alpha-D-glucose 1-phosphate(2-) <-> glycogen + phosphate  (intracellular)
   Genes: MetaCyc_GJ7R_156_MONOMER

533. MNXR61734_i, EC 3.2.1.1, 3.2.1.98
   H2O + alpha-D-glucose <-> alpha-maltohexaose + alpha-D-glucose  (intracellular)
   Genes: MetaCyc_GJ7R_520_MONOMER or MetaCyc_GJ7R_523_MONOMER or MetaCyc_GJ7R_2142_MONOMER or MetaCyc_GJ7R_2667_MONOMER

534. MNXR61869_i, EC 3.2.1.1
   H2O + alpha-D-glucose <-> alpha-maltopentaose + alpha-D-glucose  (intracellular)
   Genes: MetaCyc_GJ7R_520_MONOMER or MetaCyc_GJ7R_523_MONOMER or MetaCyc_GJ7R_2142_MONOMER or MetaCyc_GJ7R_2667_MONOMER

535. MNXR22483_i, EC 2.4.1.25
   a long-linear glucan + alpha-D-glucose <-> a short glucan  (intracellular)
   Genes: MetaCyc_GJ7R_1654_MONOMER

536. MNXR22480_i, EC 3.2.1.1
   H2O + a long-linear glucan <-> a short glucan  (intracellular)
   Genes: MetaCyc_GJ7R_520_MONOMER or MetaCyc_GJ7R_523_MONOMER or MetaCyc_GJ7R_2142_MONOMER or MetaCyc_GJ7R_2667_MONOMER

537. MNXR63885_i, EC 2.4.1.1
   phosphate + alpha-D-glucose <-> alpha-D-glucose 1-phosphate(2-) + alpha-D-glucose  (intracellular)
   Genes: MetaCyc_GJ7R_156_MONOMER

538. D-Glucose-1-phosphate phosphohydrolase, EC 3.1.3.10
   H2O + alpha-D-glucose 1-phosphate(2-) <-> D-glucopyranose + phosphate  (intracellular)

539. MNXR62592_i, EC 2.4.1.25
   alpha-maltotriose + glucan <-> D-glucopyranose + glucan  (intracellular)
   Genes: MetaCyc_GJ7R_1654_MONOMER

540. MNXR37313_i
   beta-D-glucose 1-phosphate(2-) <-> alpha-D-glucose 1-phosphate(2-)  (intracellular)

541. MNXR37629_i, EC 2.4.1.1
   a long-linear glucan + phosphate <-> a long-linear glucan + alpha-D-glucose 1-phosphate(2-)  (intracellular)
   Genes: MetaCyc_GJ7R_156_MONOMER

542. MNXR37839_i, EC 2.4.1.1
   alpha-D-glucose 1-phosphate(2-) <-> a debranched limit dextrin + phosphate  (intracellular)
   Genes: MetaCyc_GJ7R_156_MONOMER

543. MNXR19762_i, EC 3.2.1.33
   beta-D-glucose + a debranched limit dextrin <-> a limit dextrin with short branches + H2O  (intracellular)

544. MNXR63669_i, EC 2.4.1.25
   limit dextrin <-> a limit dextrin with short branches  (intracellular)
   Genes: MetaCyc_GJ7R_1654_MONOMER

545. MNXR63884_i, EC 3.2.1.33
   H2O + limit dextrin <-> alpha-maltotetraose + a debranched limit dextrin  (intracellular)
   Genes: MetaCyc_GJ7R_844_MONOMER

546. MNXR39737_i, EC 2.4.1.1
   alpha-maltotriose + alpha-D-glucose 1-phosphate(2-) <-> alpha-maltotetraose + phosphate  (intracellular)
   Genes: MetaCyc_GJ7R_156_MONOMER

547. MNXR37560_i, EC 2.4.1.1
   a linear malto-oligosaccharide + phosphate <-> a linear malto-oligosaccharide + alpha-D-glucose 1-phosphate(2-)  (intracellular)
   Genes: MetaCyc_GJ7R_156_MONOMER

548. MNXR22478_i, EC 3.2.1.1
   starch + H2O <-> a large-branched glucan  (intracellular)
   Genes: MetaCyc_GJ7R_520_MONOMER or MetaCyc_GJ7R_523_MONOMER or MetaCyc_GJ7R_2142_MONOMER or MetaCyc_GJ7R_2667_MONOMER

549. beta-Lactamhydrolase, EC 3.5.2.6
   beta-lactam + H2O <-> a substituted β-amino acid  (intracellular)
   Genes: MetaCyc_GJ7R_1995_MONOMER

550. MNXR9555_i, EC 5.5.1.19
   a carotenoid β-end group <-> a carotenoid ψ-end group  (intracellular)
   Genes: MetaCyc_GJ7R_1985_MONOMER

551. MNXR61653_i, EC 3.1.26.11
   H2O + a tRNA precursor <-> mature tRNA + a single-stranded oligoribonucleotide  (intracellular)
   Genes: MetaCyc_GJ7R_2194_MONOMER

552. MNXR36979_i, EC 5.1.3.9
   N-acyl-D-glucosamine 6-phosphate <-> an N-acyl-D-mannosamine 6-phosphate  (intracellular)
   Genes: MetaCyc_GJ7R_639_MONOMER

553. MNXR19964_i, EC 3.5.1.98
   N(6)-acetyl-L-lysine zwitterion + a deacetylated histone <-> an acetylated histone  (intracellular)
   Genes: MetaCyc_GJ7R_1806_MONOMER

554. MNXR20037_i, EC 5.3.3.14
   a cis-Δ3-decenoyl-[acp] <-> a trans-Δ2-decenoyl-[acp]  (intracellular)

555. MNXR24139_i, EC 3.2.2.23
   an AP(apurinic or apyrimidinic) site created by glycosylic bond cleavage <-> a damaged DNA (purine or pyrimidine)  (intracellular)
   Genes: MetaCyc_GJ7R_514_MONOMER

556. MNXR24194_i, EC 5.99.1.-
   a DNA segment <-> a DNA segment in reverse orientation  (intracellular)
   Genes: MetaCyc_GJ7R_393_MONOMER

557. MNXR20666_i, EC 3.1.3.48
   H2O + a protein-L-tyrosine phosphate <-> a [protein]-L-tyrosine + phosphate  (intracellular)
   Genes: MetaCyc_GJ7R_431_MONOMER

558. MNXR24228_i, EC 3.5.1.28
   GlcNAc-1,6-anhMurNAc-L-Ala-γ-D-Glu-DAP-D-Ala + H2O <-> N-acetyl-β-D-glucosamine(anhydrous)-N-acetylmuramate + L-alanyl-gamma-D-glutamyl-meso-diaminopimelate-D-alanine  (intracellular)
   Genes: MetaCyc_GJ7R_1424_MONOMER or MetaCyc_GJ7R_1170_MONOMER

559. MNXR19579_i, EC 2.7.13.3
   H(+) + a protein N-phospho-L-histidine + ADP <-> ATP + a [protein]-L-histidine  (intracellular)
   Genes: MetaCyc_GJ7R_245_MONOMER or MetaCyc_GJ7R_1657_MONOMER

560. MNXR48354_i, EC 5.4.99.12
   a tRNA pseudouridine38-40 <-> a tRNA uridine38-40  (intracellular)
   Genes: MetaCyc_GJ7R_1975_MONOMER or MetaCyc_GJ7R_362_MONOMER

561. MNXR20028_i, EC 4.2.99.18
   a 3'-terminal unsaturated sugar + a 5'-phosphopolynucleotide <-> a DNA containing abasic site  (intracellular)
   Genes: MetaCyc_GJ7R_1529_MONOMER

562. MNXR26369_i, EC 6.3.2.10
   H(+) + UDP-N-acetylmuramoyl-L-alanyl-gamma-D-glutamyl-L-lysyl-D-alanyl-D-alanine(3-) + ADP + phosphate <-> ATP + D-alanyl-D-alanine + UDP-N-acetylmuramoyl-L-alanyl-D-gamma-glutamyl-L-lysine(3-)  (intracellular)
   Genes: MetaCyc_GJ7R_1163_MONOMER

563. 2-O-(6-phospho-alpha-D-mannosyl)-D-glycerate 6-phosphomannohydrolase, EC 3.2.1.170
   H2O + 2-O-(6-phospho-alpha-D-mannosyl)-D-glycerate <-> D-glycerate + D-mannopyranose 6-phosphate(2-)  (intracellular)
   Genes: MetaCyc_GJ7R_267_MONOMER

564. ATP:phosphorylase-b phosphotransferase, EC 2.7.11.19
   2 ATP + a phosphorylase b <-> a phosphorylase a + 2 ADP  (intracellular)
   Genes: MetaCyc_GJ7R_240_MONOMER

565. MNXR19655_i, EC 3.1.22.4
   DNA combined with exogenous DNA to form a recombinational junction <-> resolution of recombinational junction formation of two intact strands  (intracellular)
   Genes: MetaCyc_GJ7R_1913_MONOMER or MetaCyc_GJ7R_120_MONOMER or MetaCyc_GJ7R_1998_MONOMER

566. MNXR24324_i, EC 3.1.13.1
   AMP + RNase II substrate with no poly-A tail <-> RNase II poly-A substrate mRNA  (intracellular)
   Genes: MetaCyc_GJ7R_1375_MONOMER

567. MNXR61838_i, EC 5.99.1.3
   ATP + double-stranded DNA <-> a negatively supercoiled DNA + ADP + phosphate  (intracellular)
   Genes: MetaCyc_GJ7R_5_MONOMER or MetaCyc_GJ7R_89_MONOMER or MetaCyc_GJ7R_1986_MONOMER

568. MNXR20040_i, EC 5.99.1.2
   a negatively supercoiled DNA <-> a relaxed DNA  (intracellular)
   Genes: MetaCyc_GJ7R_622_MONOMER

569. RXN-14056
   (R)-methylmalonate-semialdehyde <-> (S)-methylmalonate semialdehyde  (intracellular)

570. MNXR20621_i, EC 1.11.1.7
   2 H2O + 2 a phenoxyl radical of a phenolic donor <-> a phenolic donor + hydrogen peroxide  (intracellular)
   Genes: MetaCyc_GJ7R_1362_MONOMER

571. MNXR63002_i
   2-Hydroxy-2,4-pentadienoate <-> (3Z)-2-oxopent-3-enoate  (intracellular)

572. MNXR37417_i, EC 2.7.1.4
   H(+) + ADP + beta-D-fructofuranose 6-phosphate(2-) <-> keto-D-fructose + ATP  (intracellular)
   Genes: MetaCyc_GJ7R_102_MONOMER

573. MNXR61873_i, EC 3.1.1.29
   H2O + N-substituted aminoacyl-tRNA <-> an N-substituted amino acid + polynucleotide  (intracellular)
   Genes: MetaCyc_GJ7R_271_MONOMER

574. MNXR63853_i
   polynucleotide <-> tRNA containing 5,6-dihydrouridine  (intracellular)
   Genes: MetaCyc_GJ7R_15_MONOMER

575. MNXR62606_i, EC 3.1.1.29
   H2O + Asn-tRNA(Asn) <-> 2 H(+) + L-asparagine zwitterion + tRNA(Asn)  (intracellular)
   Genes: MetaCyc_GJ7R_271_MONOMER

576. MNXR63871_i
   ADP + single-stranded DNA + phosphate <-> a supercoiled duplex DNA + ATP  (intracellular)
   Genes: MetaCyc_GJ7R_517_MONOMER or MetaCyc_GJ7R_1261_MONOMER

577. [Myosin-light-chain]-phosphate phosphohydrolase, EC 3.1.3.53
   H2O + myosin light-chain phosphate <-> 2 H(+) + phosphate + myosin light-chain  (intracellular)
   Genes: MetaCyc_GJ7R_2621_MONOMER

578. MNXR9339_i, EC 3.1.3.73
   H2O + adenosylcobalamin 5'-phosphate <-> adenosylcobalamin + phosphate  (intracellular)
   Genes: MetaCyc_GJ7R_729_MONOMER

579. MNXR19906_i, EC 3.4.21.88
   cleaved repressor LexA <-> repressor LexA  (intracellular)
   Genes: MetaCyc_GJ7R_962_MONOMER

580. MNXR11325_i, EC 2.7.8.26
   H(+) + GMP(3-) + adenosylcobalamin 5'-phosphate <-> adenosylcobinamide-GDP + alpha-ribazole 5'-phosphate(2-)  (intracellular)
   Genes: MetaCyc_GJ7R_244_MONOMER

581. MNXR63873_i, EC 2.7.7.-
   single-stranded DNA <-> a short RNA Segment  (intracellular)
   Genes: MetaCyc_GJ7R_1211_MONOMER

582. MNXR63326_i
   H2O + 1D-myo-inositol (2) monophosphate <-> myo-inositol + phosphate  (intracellular)

583. MNXR37344_i, EC 3.1.3.25
   H2O + myo-inositol monophosphate <-> myo-inositol + phosphate  (intracellular)
   Genes: MetaCyc_GJ7R_1441_MONOMER

584. MNXR58022_i, EC 3.1.3.25
   H2O + 1D-myo-inositol 6-phosphate(2-) <-> myo-inositol + phosphate  (intracellular)

585. MNXR62244_i, EC 3.1.3.25
   myo-inositol + phosphate <-> 1D-myo-inositol (5)-monophosphate + H2O  (intracellular)

586. UDP-N-acetyl-D-mannosamine:N-acetyl-beta-D-glucosaminyldiphosphoundecaprenol beta-1,4-N-acetylmannosaminyltransferase, EC 2.4.1.187
   H(+) + UDP + N-acetyl-beta-D-mannosaminyl-(1->4)-N-acetyl-D-glucosaminyl undecaprenyl diphosphate <-> N-acetyl-D-glucosaminyldiphospho-ditrans,octacis-undecaprenol + UDP-N-acetyl-alpha-D-mannosamine  (intracellular)
   Genes: MetaCyc_GJ7R_241_MONOMER

587. MNXR9193_i, EC 5.4.99.28
   a tRNA pseudouridine32 <-> a tRNA uridine32  (intracellular)
   Genes: MetaCyc_GJ7R_2516_MONOMER

588. MNXR9197_i, EC 5.4.99.20
   a 23S rRNA pseudouridine2457 <-> a 23S rRNA uridine2457  (intracellular)
   Genes: MetaCyc_GJ7R_2516_MONOMER

589. MNXR9199_i, EC 5.4.99.22
   a pseudouridine2605 in 23S rRNA <-> a 23S rRNA uridine2605  (intracellular)
   Genes: MetaCyc_GJ7R_2516_MONOMER

590. MNXR21745_i, EC 5.4.99.24
   a 23S rRNA pseudouridine955/2504/2580 <-> a 23S rRNA uridine955/2504/2580  (intracellular)
   Genes: MetaCyc_GJ7R_2516_MONOMER

591. MNXR9198_i, EC 5.4.99.21
   a 23S rRNA pseudouridine2604 <-> a uridine2604 in 23S rRNA  (intracellular)
   Genes: MetaCyc_GJ7R_2516_MONOMER

592. RXN-14026
   CMP + H2O <-> cytidine + phosphate  (intracellular)
   Genes: MetaCyc_GJ7R_932_MONOMER

593. MNXR21744_i, EC 5.4.99.23
   a 23S rRNA pseudouridine1911/1915/1917 <-> a 23S rRNA uridine1911/1915/1917  (intracellular)
   Genes: MetaCyc_GJ7R_2516_MONOMER

594. MNXR62226_i, EC 4.1.2.25
   glycolaldehyde + 2-amino-6-(hydroxymethyl)-7,8-dihydropteridin-4-ol <-> 7,8-dihydromonapterin  (intracellular)
   Genes: MetaCyc_GJ7R_1062_MONOMER

595. MNXR63330_i, EC 2.7.7.37
   H(+) + UDP + beta-L-arabinose 1-phosphate(2-) <-> UDP-L-arabinose(2-) + phosphate  (intracellular)
   Genes: MetaCyc_GJ7R_2463_MONOMER

596. MNXR57105_i, EC 2.7.7.37
   H(+) + alpha-D-hexose 1-phosphate(2-) + ribonucleoside diphosphate <-> a nucleotide diphosphate-aldose + phosphate  (intracellular)
   Genes: MetaCyc_GJ7R_2463_MONOMER

597. D-arabinose-5-phosphate aldose-ketose-isomerase, EC 5.3.1.13
   D-arabinose 5-phosphate <-> D-ribulose 5-phosphate(2-)  (intracellular)
   Genes: MetaCyc_GJ7R_187_MONOMER

598. RXN-14006
   S-methyl-5-thio-D-ribulose 1-phosphate(2-) <-> 1-methylthio-xylulose 5-phosphate: C6H11O7PS  (intracellular)

599. 2-(beta-D-glucosyl)-sn-glycerol-3-phosphate phosphohydrolase, EC 3.1.3.69
   H2O + 2-O-(beta-D-glucosyl)-sn-glycerol 3-phosphate(2-) <-> 2-O-(beta-D-glucosyl)-sn-glycerol + phosphate  (intracellular)
   Genes: MetaCyc_GJ7R_1822_MONOMER

600. MNXR63859_i, EC 3.1.11.5
   double-stranded DNA <-> a 5'-phosphooligonucleotide  (intracellular)
   Genes: MetaCyc_GJ7R_1968_MONOMER or MetaCyc_GJ7R_1690_MONOMER or MetaCyc_GJ7R_1691_MONOMER or MetaCyc_GJ7R_1693_MONOMER

601. MNXR63102_i, EC 3.2.1.21
   H2O + (R)-4-hydroxymandelonitrile beta-D-glucoside <-> beta-D-glucose + hydrogen cyanide + 4-hydroxybenzaldehyde  (intracellular)
   Genes: MetaCyc_GJ7R_2409_MONOMER

602. MNXR19791_i, EC 3.2.1.74
   beta-D-glucose + a 1,4-β-D-glucan <-> a 1,4-β-D-glucan  (intracellular)
   Genes: MetaCyc_GJ7R_2409_MONOMER

603. MNXR23025_i, EC 3.2.1.21
   H2O + cis-beta-D-glucosyl-2-hydroxycinnamate <-> beta-D-glucose + cis-2-coumarate  (intracellular)
   Genes: MetaCyc_GJ7R_2409_MONOMER

604. MNXR63103_i, EC 3.2.1.21
   H2O + linustatin <-> beta-D-glucose + linamarin  (intracellular)
   Genes: MetaCyc_GJ7R_2409_MONOMER

605. cellobiose glucohydrolase, EC 3.2.1.108, 3.2.1.21, 3.2.1.74
   2 beta-D-glucose <-> beta-cellobiose + H2O  (intracellular)
   Genes: MetaCyc_GJ7R_2409_MONOMER

606. MNXR63104_i, EC 3.2.1.21
   H2O + neolinustatin <-> beta-D-glucose + lotaustralin  (intracellular)
   Genes: MetaCyc_GJ7R_2409_MONOMER

607. MNXR49061_i, EC 3.2.1.21
   beta-D-glucose + a non glucosylated glucose acceptor <-> beta-D-glucoside + H2O  (intracellular)
   Genes: MetaCyc_GJ7R_2409_MONOMER

608. MNXR55552_i, EC 2.7.6.5
   H(+) + guanosine 3',5'-bis(diphosphate) + AMP <-> ATP + GDP(2-)  (intracellular)
   Genes: MetaCyc_GJ7R_2514_MONOMER

609. MNXR63988_i, EC 1.17.4.-
   H2O + dGDP + an oxidized NrdH glutaredoxin-like protein <-> GDP(2-) + a reduced NrdH glutaredoxin-like protein  (intracellular)

610. MNXR63987_i, EC 1.17.4.-
   H2O + dADP + an oxidized NrdH glutaredoxin-like protein <-> ADP + a reduced NrdH glutaredoxin-like protein  (intracellular)

611. MNXR62119_i, EC 1.17.4.-
   CDP + an oxidized NrdH glutaredoxin-like protein <-> H2O + dCDP + a reduced NrdH glutaredoxin-like protein  (intracellular)

612. MNXR63986_i, EC 1.17.4.-
   UDP + a reduced NrdH glutaredoxin-like protein <-> H2O + dUDP + an oxidized NrdH glutaredoxin-like protein  (intracellular)

613. MNXR37688_i, EC 6.2.1.26
   ADP + phosphate + 4-(2'-carboxyphenyl)-4-oxobutyryl-CoA <-> CoA + 2-succinatobenzoate + ATP  (intracellular)
   Genes: MetaCyc_GJ7R_2495_MONOMER

614. MNXR62102_i, EC 2.5.1.17
   ATP + cob(I)yrinate a,c-diamide <-> adenosylcob(III)yrinate a,c-diamide + triphosphate(4-)  (intracellular)
   Genes: MetaCyc_GJ7R_277_MONOMER or MetaCyc_GJ7R_403_MONOMER or MetaCyc_GJ7R_741_MONOMER

615. MNXR61929_i, EC 4.1.99.3
   cyclobutadipyrimidine <-> DNA-Adjacent-Pyrimidines  (intracellular)
   Genes: MetaCyc_GJ7R_222_MONOMER or MetaCyc_GJ7R_1400_MONOMER or MetaCyc_GJ7R_217_MONOMER or MetaCyc_GJ7R_736_MONOMER

616. ATP:1,6-anhydro-N-acetylmuramate 6-phosphotransferase, EC 2.7.1.170
   H2O + 1,6-anhydro-N-acetyl-beta-muramate + ATP <-> H(+) + N-acetyl-beta-muramate 6-phosphate + ADP  (intracellular)
   Genes: MetaCyc_GJ7R_2367_MONOMER

617. MNXR2316_i, EC 6.3.3.2
   (6R)-5,10-methenyltetrahydrofolate + ADP + phosphate <-> (6S)-5-formyltetrahydrofolate(2-) + ATP  (intracellular)

618. MNXR20957_i
   H2O + myxol-2' fucoside <-> myxol + L-fucose  (intracellular)

619. MNXR20956_i
   H2O + plectaniaxanthin <-> 2 H(+) + myxol  (intracellular)
   Genes: MetaCyc_GJ7R_293_MONOMER

620. MNXR20475_i, EC 2.7.1.95
   H(+) + a kanamycin-3-phosphate + ADP <-> kanamycins + ATP  (intracellular)
   Genes: MetaCyc_GJ7R_2150_MONOMER

621. MNXR20955_i
   H2O + 1'-hydroxy-γ-carotene <-> 2 H(+) + plectaniaxanthin  (intracellular)

622. MNXR49336_i, EC 5.2.1.8
   peptidylproline (ω = 180) <-> peptidylproline (ω = 0)  (intracellular)
   Genes: MetaCyc_GJ7R_907_MONOMER or MetaCyc_GJ7R_1430_MONOMER

623. RXN-13908
   10-formyltetrahydrofolate-4a-carbinolamine: C20H21N7O8 <-> q-10-formyldihydrofolate: C20H19N7O7 + H2O  (intracellular)
   Genes: MetaCyc_GJ7R_701_MONOMER

624. MNXR20567_i, EC 2.7.1.59
   H(+) + N-acetyl-D-glucosamine 6-phosphate + ADP <-> N-acetyl-beta-D-glucosamine + ATP  (intracellular)
   Genes: MetaCyc_GJ7R_1060_MONOMER

625. MNXR22956_i, EC 4.2.1.17
   a cis-2-enoyl-CoA + H2O <-> a (3R)-3-hydroxyacyl-CoA  (intracellular)
   Genes: MetaCyc_GJ7R_873_MONOMER

626. MNXR21330_i, EC 4.2.1.17
   H2O + 4-coumaroyl-CoA <-> 3-(4-hydroxyphenyl)-3-hydroxy-propionyl-CoA  (intracellular)
   Genes: MetaCyc_GJ7R_873_MONOMER

627. MNXR62029_i, EC 4.2.1.17
   H2O + methylacrylyl-CoA <-> 3-hydroxy-2-methylpropanoyl-CoA(4-)  (intracellular)
   Genes: MetaCyc_GJ7R_873_MONOMER

628. MNXR49443_i
   dipeptide <-> a small peptide  (intracellular)
   Genes: MetaCyc_GJ7R_678_MONOMER

629. MNXR61609_i, EC 2.7.1.156
   H(+) + a purine diphosphate + adenosylcobinamide phosphate(1-) <-> a purine triphosphate + adenosylcobinamide  (intracellular)
   Genes: MetaCyc_GJ7R_1367_MONOMER

630. MNXR61842_i, EC 6.3.1.10
   H(+) + adenosylcobinamide + ADP + phosphate <-> 1-amino-propan-2-ol + ATP + adenosylcobyrate  (intracellular)
   Genes: MetaCyc_GJ7R_867_MONOMER

631. BIOMASS_REACTION
   glycine + L-tyrosine zwitterion + L-aspartate(1-) + L-lysinium(1+) + L-threonine zwitterion + L-isoleucine zwitterion + L-leucine zwitterion + L-valine zwitterion + L-argininium(1+) + L-asparagine zwitterion + glutamate(1-) + L-glutamine zwitterion + L-proline + L-histidine zwitterion + L-alanine zwitterion + L-serine + L-cysteine zwitterion + L-methionine zwitterion + L-phenylalanine + L-tryptophan zwitterion + AMP + GMP(3-) + CMP + UMP(2-) + dAMP + dGMP(2-) + dCMP(2-) + dTMP + glycogen + ATP -> ADP + phosphate + biomass  (biomass)

632. MNXR61899_i, EC 2.4.1.12
   cellulose + UDP <-> cellulose + UDP-D-glucose(2-)  (intracellular)
   Genes: MetaCyc_GJ7R_822_MONOMER

633. MNXR64101_i
   5,6,7,8-tetrahydrobiopterin + UDP-D-glucose(2-) <-> H(+) + UDP + tetrahydrobiopterin-glucoside  (intracellular)
   Genes: MetaCyc_GJ7R_610_MONOMER

634. MNXR20019_i, EC 4.2.2.2
   a pectate <-> a pectate + a pectate oligosaccharide with 4-(4-deoxy-α-D-galact-4-enuronosyl)-D-galacturonate end  (intracellular)
   Genes: MetaCyc_GJ7R_1794_MONOMER

635. MNXR20759_i, EC 5.3.2.5
   H(+) + 5-(methylsulfanyl)-2,3-dioxopentyl phosphate(2-) <-> 5-(methylsulfanyl)-2,3-dioxopentyl phosphate(2-)  (intracellular)
   Genes: MetaCyc_GJ7R_511_MONOMER

636. MNXR49244_i, EC 1.1.5.-
   pyruvate + an electron-transfer-related quinol <-> an electron-transfer-related quinone + (R)-lactate  (intracellular)

637. MNXR49456_i
   7,7',9,9'-tetra-cis-lycopene + an electron-transfer-related quinol <-> an electron-transfer-related quinone + 7,9,9'-tri-cis-neurosporene  (intracellular)
   Genes: MetaCyc_GJ7R_1128_MONOMER or MetaCyc_GJ7R_2414_MONOMER

638. MNXR49455_i
   9,9'-di-cis-zeta-carotene + an electron-transfer-related quinone <-> 7,9,9'-tri-cis-neurosporene + an electron-transfer-related quinol  (intracellular)
   Genes: MetaCyc_GJ7R_1128_MONOMER or MetaCyc_GJ7R_2414_MONOMER

639. MNXR49572_i, EC 1.3.5.6
   9,9'-di-cis-zeta-carotene + 2 an electron-transfer-related quinone <-> 7,7',9,9'-tetra-cis-lycopene + 2 an electron-transfer-related quinol  (intracellular)
   Genes: MetaCyc_GJ7R_1128_MONOMER or MetaCyc_GJ7R_2414_MONOMER

640. ATP:protein phosphotransferase, EC 2.7.1.13, 2.7.11.1, 2.7.11.10, 2.7.11.11, 2.7.11.12, 2.7.11.13, 2.7.11.17, 2.7.11.21, 2.7.11.22, 2.7.11.24, 2.7.11.25, 2.7.11.30, 2.7.11.8, 2.7.11.9, 2.7.12.1, 2.7.12.2
   ATP + protein polypeptide chain <-> a phosphoprotein + ADP  (intracellular)
   Genes: MetaCyc_GJ7R_118_MONOMER or MetaCyc_GJ7R_1236_MONOMER or MetaCyc_GJ7R_2754_MONOMER

641. Phosphoprotein phosphohydrolase, EC 3.1.3.16
   H2O + a phosphoprotein <-> protein polypeptide chain + phosphate  (intracellular)
   Genes: MetaCyc_GJ7R_1694_MONOMER or MetaCyc_GJ7R_2621_MONOMER

642. MNXR61518_i, EC 2.4.1.109
   a dolichyl β-D-mannosyl phosphate + protein polypeptide chain <-> a dolichyl phosphate + an O-D-mannosyl-protein  (intracellular)
   Genes: MetaCyc_GJ7R_2428_MONOMER

643. MNXR20651_i, EC 2.7.4.1
   ATP + long chain polyphosphate <-> long chain polyphosphate + ADP  (intracellular)
   Genes: MetaCyc_GJ7R_2724_MONOMER

644. MNXR20341_i, EC 3.6.1.11
   H2O + long chain polyphosphate <-> long chain polyphosphate + phosphate  (intracellular)
   Genes: MetaCyc_GJ7R_648_MONOMER